Metabolic pathways - Caulobacter henricii (part 6 of 8)
KEGG pathway chq01100
Organism: Caulobacter henricii (Prokaryotes > Bacteria > Alphaproteobacteria > Caulobacter)
Projected from a reference pathway through KEGG orthologs, so not all of it need apply to this organism.

## Further reactions
  GlcNAc-pyrophosphoryldecaprenol + dTDP-L-rhamnose <=> Rhamnosyl-N-acetyl-glucosaminyl-decaprenyl diphosphate. dTDP-L-rhamnose + GlcNAc-pyrophosphoryldecaprenol <=> dTDP + Rhamnosyl-N-acetyl-glucosaminyl-decaprenyl diphosphate (R12077, EC 2.4.1.289). Catalysed by N-acetylglucosaminyl-diphospho-decaprenol L-rhamnosyltransferase: AQ619_02320, AQ619_17310.
  1D-myo-Inositol 3-phosphate <=> myo-Inositol. 1D-myo-Inositol 3-phosphate + H2O <=> myo-Inositol + Orthophosphate (R01187, EC 3.1.3.25). Catalysed by myo-inositol-1(or 4)-monophosphatase: AQ619_15245, AQ619_15785.
  1-Acyl-sn-glycerol 3-phosphate <=> Phosphatidate. Phosphatidate + CoA <=> 1-Acyl-sn-glycerol 3-phosphate + Acyl-CoA (R02241, EC 2.3.1.51). Catalysed by 1-acyl-sn-glycerol-3-phosphate acyltransferase: AQ619_10800.
  (S)-1-Pyrroline-5-carboxylate <=> L-Proline. L-Proline + NAD+ <=> (S)-1-Pyrroline-5-carboxylate + NADH + H+ (R01248, EC 1.5.1.2). Catalysed by pyrroline-5-carboxylate reductase: AQ619_01850.
  D-glycero-alpha-D-manno-Heptose 1,7-bisphosphate <=> D-glycero-alpha-D-manno-Heptose 1-phosphate. D-glycero-alpha-D-manno-Heptose 1,7-bisphosphate + H2O <=> D-glycero-alpha-D-manno-Heptose 1-phosphate + Orthophosphate (R09771, EC 3.1.3.83). Catalysed by D-glycero-D-manno-heptose 1,7-bisphosphate phosphatase: AQ619_17375.
  Canthaxanthin <=> Phoenicoxanthin. Canthaxanthin + 2 Reduced ferredoxin + H+ + Oxygen <=> Phoenicoxanthin + 2 Oxidized ferredoxin + H2O (R07568, EC 1.14.15.24). Catalysed by beta-carotene 3-hydroxylase: AQ619_10260.
  Phoenicoxanthin <=> Astaxanthin. Phoenicoxanthin + 2 Reduced ferredoxin + H+ + Oxygen <=> Astaxanthin + 2 Oxidized ferredoxin + H2O (R07572, EC 1.14.15.24). Catalysed by beta-carotene 3-hydroxylase: AQ619_10260.
  Prephenate <=> Phenylpyruvate. Prephenate <=> Phenylpyruvate + H2O + CO2 (R01373, EC 4.2.1.51). Catalysed by prephenate dehydratase: AQ619_14075.
  Phenylpyruvate <=> L-Phenylalanine. L-Phenylalanine + 2-Oxoglutarate <=> Phenylpyruvate + L-Glutamate (R00694, EC 2.6.1.1, 2.6.1.9). Catalysed by aspartate aminotransferase: AQ619_11140; histidinol-phosphate aminotransferase: AQ619_02070, AQ619_04840, AQ619_10820.
  Prephenate <=> 3-(4-Hydroxyphenyl)pyruvate. Prephenate + NAD+ <=> 3-(4-Hydroxyphenyl)pyruvate + CO2 + NADH + H+ (R01728, EC 1.3.1.12). Catalysed by cyclohexadieny/prephenate dehydrogenase: AQ619_10825.
  Succinate semialdehyde <=> Succinate. Succinate semialdehyde + NAD+ + H2O <=> Succinate + NADH + H+ (R00713, EC 1.2.1.16). Catalysed by succinate-semialdehyde dehydrogenase / glutarate-semialdehyde dehydrogenase: gabD.
  Succinate semialdehyde <=> Succinate. Succinate semialdehyde + NADP+ + H2O <=> Succinate + NADPH + H+ (R00714, EC 1.2.1.16, 1.2.1.79). Catalysed by succinate-semialdehyde dehydrogenase / glutarate-semialdehyde dehydrogenase: gabD.
  L-Arogenate <=> L-Tyrosine. L-Arogenate + NAD+ <=> L-Tyrosine + CO2 + NADH + H+ (R00732, EC 1.3.1.43). Catalysed by cyclohexadieny/prephenate dehydrogenase: AQ619_10825.
  Phosphatidate <=> CDP-diacylglycerol. CTP + Phosphatidate <=> Diphosphate + CDP-diacylglycerol (R01799, EC 2.7.7.41). Catalysed by phosphatidate cytidylyltransferase: AQ619_08645.
  L-Ornithine <=> D-Ornithine (R00672, EC 5.1.1.10). Catalysed by amino-acid racemase: AQ619_15355.
  L-Arogenate <=> L-Phenylalanine. L-Arogenate <=> L-Phenylalanine + H2O + CO2 (R00691, EC 4.2.1.51). Catalysed by prephenate dehydratase: AQ619_14075.
  UDP-glucuronate <=> UDP-D-xylose. UDP-glucuronate <=> UDP-D-xylose + CO2 (R01384, EC 4.1.1.35). Catalysed by UDP-glucuronate decarboxylase: AQ619_10875.
  6-Dehydro-D-glucose <=> D-Glucose. D-Glucose + NADP+ <=> 6-Dehydro-D-glucose + NADPH + H+ (R12997, EC 1.1.1.432). Catalysed by 6-dehydroglucose reductase: AQ619_06900.
  L-Ornithine <=> Putrescine. L-Ornithine <=> Putrescine + CO2 (R00670, EC 4.1.1.17). Catalysed by ornithine decarboxylase: AQ619_15485.
  D-Glucose 1-phosphate <=> D-Glucose 6-phosphate (R08639, EC 5.4.2.2). Catalysed by phosphoglucomutase: AQ619_16725; phosphomannomutase / phosphoglucomutase: AQ619_11050.
  Hexadecanoic acid <=> Palmitoyl-CoA. ATP + Hexadecanoic acid + CoA <=> AMP + Palmitoyl-CoA + Diphosphate (R01280, EC 6.2.1.3). Catalysed by long-chain-fatty-acid---CoA ligase: AQ619_14705, AQ619_16310.
  Ubiquinone + NADH + H+ => Ubiquinol + NAD+. Ubiquinone + NADH + H+ + 4 H+ <=> Ubiquinol + NAD+ + 4 H+ (R11945, EC 7.1.1.2). Catalysed by NADH-quinone oxidoreductase subunit A: AQ619_08460; NADH-quinone oxidoreductase subunit B: AQ619_08465; NADH-quinone oxidoreductase subunit C: AQ619_08470; NADH-quinone oxidoreductase subunit D: AQ619_08480; NADH-quinone oxidoreductase subunit E: AQ619_08490; NADH-quinone oxidoreductase subunit F: AQ619_08505; NADH-quinone oxidoreductase subunit G: AQ619_08510; NADH-quinone oxidoreductase subunit H: AQ619_08515; NADH-quinone oxidoreductase subunit I: AQ619_08525; NADH-quinone oxidoreductase subunit J: AQ619_08530; NADH-quinone oxidoreductase subunit K: AQ619_08535; NADH-quinone oxidoreductase subunit L: AQ619_08540; NADH-quinone oxidoreductase subunit M: AQ619_08545; NADH-quinone oxidoreductase subunit N: AQ619_08550.
  D-Ribose 5-phosphate <=> 5-Phospho-alpha-D-ribose 1-diphosphate. ATP + D-Ribose 5-phosphate <=> AMP + 5-Phospho-alpha-D-ribose 1-diphosphate (R01049, EC 2.7.6.1). Catalysed by ribose-phosphate pyrophosphokinase: AQ619_01820.
  2-Oxoadipate <=> Glutaryl-CoA. 2-Oxoadipate + CoA + NAD+ <=> Glutaryl-CoA + CO2 + NADH + H+ (R01933, EC 1.2.1.-). Catalysed by dihydrolipoyl dehydrogenase: AQ619_08890, AQ619_15590; 2-oxoglutarate dehydrogenase E2 component (dihydrolipoamide succinyltransferase): AQ619_15615.
  Malonyl-[acyl-carrier protein] + Hexadecanoyl-[acp] <=> 3-Oxostearoyl-[acp]. Hexadecanoyl-[acp] + Malonyl-[acyl-carrier protein] <=> 3-Oxostearoyl-[acp] + Acyl-carrier protein + CO2 (R07762, EC 2.3.1.179, 2.3.1.41). Catalysed by 3-oxoacyl-[acyl-carrier-protein] synthase I: AQ619_18020; 3-oxoacyl-[acyl-carrier-protein] synthase II: AQ619_07060, AQ619_08190.
  3-Oxostearoyl-[acp] <=> (3R)-3-Hydroxyoctadecanoyl-[acyl-carrier protein]. 3-Oxostearoyl-[acp] + NADPH + H+ <=> (3R)-3-Hydroxyoctadecanoyl-[acyl-carrier protein] + NADP+ (R07763, EC 1.1.1.100). Catalysed by 3-oxoacyl-[acyl-carrier protein] reductase: AQ619_04220, AQ619_08180.
  (3R)-3-Hydroxyoctadecanoyl-[acyl-carrier protein] <=> (2E)-Octadecenoyl-[acp]. (3R)-3-Hydroxyoctadecanoyl-[acyl-carrier protein] <=> (2E)-Octadecenoyl-[acp] + H2O (R07764, EC 2.3.1.-, 4.2.1.-). Catalysed by 3-hydroxyacyl-[acyl-carrier-protein] dehydratase: AQ619_08675.
  (2E)-Octadecenoyl-[acp] <=> Octadecanoyl-[acyl-carrier protein]. (2E)-Octadecenoyl-[acp] + NADH + H+ <=> Octadecanoyl-[acyl-carrier protein] + NAD+ (R07765, EC 1.3.1.9). Catalysed by enoyl-[acyl-carrier protein] reductase I: AQ619_18030; enoyl-[acyl-carrier protein] reductase II: AQ619_01405, AQ619_10075.
  Retinol <=> Retinal. Retinol + NAD+ <=> Retinal + NADH + H+ (R02124, EC 1.1.1.1). Catalysed by S-(hydroxymethyl)glutathione dehydrogenase / alcohol dehydrogenase: AQ619_05240, AQ619_13630.
  Links beta-Carotene and Zeaxanthin. beta-Carotene + 4 Reduced ferredoxin + 2 H+ + 2 Oxygen <=> Zeaxanthin + 4 Oxidized ferredoxin + 2 H2O (R09747, EC 1.14.15.24). Catalysed by beta-carotene 3-hydroxylase: AQ619_10260.
  CoA <=> Acyl-carrier protein. CoA + Apo-[acyl-carrier protein] <=> Adenosine 3',5'-bisphosphate + Acyl-carrier protein (R01625, EC 2.7.8.7). Catalysed by holo-[acyl-carrier protein] synthase: AQ619_10155.
  Acetoacetyl-CoA <=> Acetoacetate. Succinyl-CoA + Acetoacetate <=> Succinate + Acetoacetyl-CoA (R00410, EC 2.8.3.5). Catalysed by 3-oxoacid CoA-transferase subunit A: AQ619_00675; 3-oxoacid CoA-transferase subunit B: AQ619_00670.
  Acetoacetyl-CoA <=> (S)-3-Hydroxybutanoyl-CoA. (S)-3-Hydroxybutanoyl-CoA + NADP+ <=> Acetoacetyl-CoA + NADPH + H+ (R01976, EC 1.1.1.157). Catalysed by 3-hydroxybutyryl-CoA dehydrogenase: AQ619_02755.
  (S)-3-Hydroxybutanoyl-CoA <=> (R)-3-Hydroxybutanoyl-CoA (R03276, EC 5.1.2.3). Catalysed by 3-hydroxyacyl-CoA dehydrogenase / enoyl-CoA hydratase / 3-hydroxybutyryl-CoA epimerase: AQ619_16785.
  (R)-3-Hydroxybutanoyl-CoA <=> Poly-beta-hydroxybutyrate. n (R)-3-Hydroxybutanoyl-CoA <=> Poly-beta-hydroxybutyrate + n CoA (R04254, EC 2.3.1.304). Catalysed by poly[(R)-3-hydroxyalkanoate] polymerase subunit PhaC: AQ619_09855.
  Poly-beta-hydroxybutyrate <=> (R)-3-((R)-3-Hydroxybutanoyloxy)butanoate. Poly-beta-hydroxybutyrate + H2O <=> Poly[(R)-3-hydroxybutanoate]x + (R)-3-((R)-3-Hydroxybutanoyloxy)butanoate (R05118, EC 3.1.1.75). Catalysed by poly(3-hydroxybutyrate) depolymerase: AQ619_01160.
  3-Oxopropanoate <=> beta-Alanine. L-Alanine + 3-Oxopropanoate <=> Pyruvate + beta-Alanine (R00907, EC 2.6.1.18). Catalysed by beta-alanine--pyruvate transaminase: AQ619_14555.
  2,5-Dichloro-4-oxohex-2-enedioate <=> 2,5-Dichloro-carboxymethylenebut-2-en-4-olide. 2,5-Dichloro-carboxymethylenebut-2-en-4-olide + H2O <=> 2,5-Dichloro-4-oxohex-2-enedioate (R06835, EC 3.1.1.45). Catalysed by carboxymethylenebutenolidase: AQ619_01770, AQ619_01775, AQ619_05855, AQ619_17810.
  L-Glutamate <=> L-Glutamine. L-Glutamine + H2O <=> L-Glutamate + Ammonia (R00256, EC 3.5.1.2, 6.3.5.5). Catalysed by glutaminase: AQ619_15935; carbamoyl-phosphate synthase large subunit: AQ619_13935; carbamoyl-phosphate synthase small subunit: AQ619_13795; phosphoribosylformylglycinamidine synthase subunit PurQ / glutaminase: AQ619_05350.
  L-Glutamate <=> D-Glutamate (R00260, EC 5.1.1.3). Catalysed by glutamate racemase: AQ619_17715.
  2-Oxoglutarate <=> L-Glutamate. 2 L-Glutamate + NADP+ <=> L-Glutamine + 2-Oxoglutarate + NADPH + H+ (R00114, EC 1.4.1.13). Catalysed by glutamate synthase (NADPH) large chain: AQ619_17245; glutamate synthase (NADPH) small chain: AQ619_17240.
  L-Glutamate <=> (S)-1-Pyrroline-5-carboxylate. (S)-1-Pyrroline-5-carboxylate + NAD+ + 2 H2O <=> L-Glutamate + NADH + H+ (R00707, EC 1.2.1.88). Catalysed by RHH-type transcriptional regulator, proline utilization regulon repressor / proline dehydrogenase / delta 1-pyrroline-5-carboxylate dehydrogenase: AQ619_13775.
  2-Oxoglutarate <=> L-Glutamate. L-Glutamate + NAD+ + H2O <=> 2-Oxoglutarate + Ammonia + NADH + H+ (R00243, EC 1.4.1.2). Catalysed by glutamate dehydrogenase: AQ619_16665.
  (4R)-4-Hydroxy-2-oxoglutarate <=> L-erythro-4-Hydroxyglutamate. L-erythro-4-Hydroxyglutamate + 2-Oxoglutarate <=> (4R)-4-Hydroxy-2-oxoglutarate + L-Glutamate (R05052, EC 2.6.1.1). Catalysed by aspartate aminotransferase: AQ619_11140.
  L-erythro-4-Hydroxyglutamate <=> L-1-Pyrroline-3-hydroxy-5-carboxylate. L-1-Pyrroline-3-hydroxy-5-carboxylate + NAD+ + 2 H2O <=> L-erythro-4-Hydroxyglutamate + NADH + H+ (R04444, EC 1.2.1.88). Catalysed by RHH-type transcriptional regulator, proline utilization regulon repressor / proline dehydrogenase / delta 1-pyrroline-5-carboxylate dehydrogenase: AQ619_13775.
  L-erythro-4-Hydroxyglutamate <=> L-1-Pyrroline-3-hydroxy-5-carboxylate. L-1-Pyrroline-3-hydroxy-5-carboxylate + NADP+ + 2 H2O <=> L-erythro-4-Hydroxyglutamate + NADPH + H+ (R04445, EC 1.2.1.88). Catalysed by RHH-type transcriptional regulator, proline utilization regulon repressor / proline dehydrogenase / delta 1-pyrroline-5-carboxylate dehydrogenase: AQ619_13775.
  L-erythro-4-Hydroxyglutamate <=> L-4-Hydroxyglutamate semialdehyde. L-erythro-4-Hydroxyglutamate + NADH + H+ <=> L-4-Hydroxyglutamate semialdehyde + NAD+ + H2O (R05051, EC 1.2.1.88). Catalysed by RHH-type transcriptional regulator, proline utilization regulon repressor / proline dehydrogenase / delta 1-pyrroline-5-carboxylate dehydrogenase: AQ619_13775.
  (4R)-4-Hydroxy-2-oxoglutarate <=> L-erythro-4-Hydroxyglutamate. D-Aspartate + (4R)-4-Hydroxy-2-oxoglutarate <=> Oxaloacetate + L-erythro-4-Hydroxyglutamate (R05053, EC 2.6.1.21). Catalysed by D-alanine transaminase: AQ619_08825.
  Pyridoxine <=> Pyridoxine phosphate. ATP + Pyridoxine <=> ADP + Pyridoxine phosphate (R01909, EC 2.7.1.35). Catalysed by pyridoxine kinase: AQ619_00765.
  Glycine <=> L-Threonine. L-Threonine <=> Glycine + Acetaldehyde (R00751, EC 4.1.2.48). Catalysed by threonine aldolase: AQ619_03240.
  L-Aspartate <=> D-Aspartate (R00491, EC 5.1.1.13). Catalysed by aspartate racemase: AQ619_11485.
  Pyruvate <=> (S)-Lactate. (S)-Lactate + 2 Ferricytochrome c <=> Pyruvate + 2 Ferrocytochrome c + 2 H+ (R00196, EC 1.1.2.3). Catalysed by L-lactate dehydrogenase (cytochrome): lldD (AQ619_05215).
  (S)-Lactate <=> Acetate. (S)-Lactate + Oxygen <=> Acetate + CO2 + H2O (R00319, EC 1.13.12.4). Catalysed by lactate 2-monooxygenase: AQ619_13805.
  Acetate <=> Acetyl adenylate. ATP + Acetate <=> Diphosphate + Acetyl adenylate (R00316, EC 6.2.1.1). Catalysed by acetyl-CoA synthetase: AQ619_16995.
  Acetyl adenylate <=> Acetyl-CoA. Acetyl adenylate + CoA <=> AMP + Acetyl-CoA (R00236, EC 6.2.1.1). Catalysed by acetyl-CoA synthetase: AQ619_16995.
  Acetaldehyde <=> Acetate. Acetaldehyde + NAD+ + H2O <=> Acetate + NADH + H+ (R00710, EC 1.2.1.3). Catalysed by aldehyde dehydrogenase (NAD+): AQ619_01955.
  Acetaldehyde <=> Phosphonoacetaldehyde. Phosphonoacetaldehyde + H2O <=> Acetaldehyde + Orthophosphate (R00747, EC 3.11.1.1). Catalysed by phosphonoacetaldehyde hydrolase: AQ619_06870.
  alpha-D-Ribose 1,2-cyclic phosphate 5-phosphate <=> D-Ribose 1,5-bisphosphate. alpha-D-Ribose 1,2-cyclic phosphate 5-phosphate + H2O <=> D-Ribose 1,5-bisphosphate (R10205, EC 3.1.4.55). Catalysed by phosphoribosyl 1,2-cyclic phosphate phosphodiesterase: AQ619_08765.
  Pyruvate <=> Acetyl-CoA. Pyruvate + CoA + NAD+ <=> Acetyl-CoA + CO2 + NADH + H+ (R00209, EC 1.2.1.104). Catalysed by pyruvate dehydrogenase E1 component subunit alpha: AQ619_08910; pyruvate dehydrogenase E1 component subunit beta: AQ619_08905; pyruvate dehydrogenase E1 component: AQ619_06695; dihydrolipoyl dehydrogenase: AQ619_08890, AQ619_15590; pyruvate dehydrogenase E2 component (dihydrolipoyllysine-residue acetyltransferase): AQ619_08900.
  Pyruvate <=> L-Cysteine. L-Cysteine + H2O <=> Hydrogen sulfide + Pyruvate + Ammonia (R00782, EC 4.4.1.13). Catalysed by cysteine-S-conjugate beta-lyase: AQ619_09735.
  L-Cystine <=> Thiocysteine. L-Cystine + H2O <=> Pyruvate + Ammonia + Thiocysteine (R02408, EC 4.4.1.13). Catalysed by cysteine-S-conjugate beta-lyase: AQ619_09735.
  L-Cysteate <=> 3-Sulfopyruvate. L-Cysteate + 2-Oxoglutarate <=> 3-Sulfopyruvate + L-Glutamate (R02433, EC 2.6.1.1). Catalysed by aspartate aminotransferase: AQ619_11140.
  L-Cysteate <=> Pyruvate. L-Cysteate + H2O <=> Pyruvate + HSO3- + Ammonia (R07634, EC 4.4.1.25). Catalysed by L-cysteate sulfo-lyase: AQ619_11480.
  Pyruvate <=> D-Alanine. D-Alanine + 2-Oxoglutarate <=> Pyruvate + D-Glutamate (R01148, EC 2.6.1.21). Catalysed by D-alanine transaminase: AQ619_08825.
  D-Alanine <=> D-Alanyl-D-alanine. ATP + 2 D-Alanine <=> ADP + Orthophosphate + D-Alanyl-D-alanine (R01150, EC 6.3.2.4). Catalysed by D-alanine-D-alanine ligase: AQ619_12015.
  Pyruvate <=> D-Alanine. D-Amino acid + Pyruvate <=> 2-Oxo acid + D-Alanine (R01344, EC 2.6.1.21). Catalysed by D-alanine transaminase: AQ619_08825.
  Pyruvate <=> Mercaptopyruvate. Mercaptopyruvate + Thioredoxin <=> Hydrogen sulfide + Pyruvate + Thioredoxin disulfide (R03105, EC 2.8.1.2). Catalysed by thiosulfate/3-mercaptopyruvate sulfurtransferase: sseA (AQ619_09730).
  L-Cysteine <=> D-Cysteine (R00903, EC 5.1.1.10). Catalysed by amino-acid racemase: AQ619_15355.
  3-Sulfinylpyruvate <=> 3-Sulfino-L-alanine. 3-Sulfino-L-alanine + 2-Oxoglutarate <=> 3-Sulfinylpyruvate + L-Glutamate (R02619, EC 2.6.1.1). Catalysed by aspartate aminotransferase: AQ619_11140.
  L-Cysteine + [Enzyme]-cysteine <=> [Enzyme]-S-sulfanylcysteine. [Enzyme]-cysteine + L-Cysteine <=> [Enzyme]-S-sulfanylcysteine + L-Alanine (R07460, EC 2.8.1.7). Catalysed by cysteine desulfurase: AQ619_09090.
  Mercaptopyruvate <=> L-Cysteine. L-Cysteine + 2-Oxoglutarate <=> Mercaptopyruvate + Glutamate (R00896, EC 2.6.1.1). Catalysed by aspartate aminotransferase: AQ619_11140.
  Phosphoenolpyruvate <=> Pyruvate. Nucleoside triphosphate + Pyruvate <=> NDP + Phosphoenolpyruvate (R02320, EC 2.7.1.40). Catalysed by pyruvate kinase: AQ619_11565.
  Oxaloacetate <=> L-Aspartate. L-Aspartate + H2O + Oxygen <=> Oxaloacetate + Ammonia + Hydrogen peroxide (R00357, EC 1.4.3.16). Catalysed by L-aspartate oxidase: AQ619_14060.
  Glycine + Glyoxylate <=> D-erythro-3-Hydroxyaspartate. D-erythro-3-Hydroxyaspartate <=> Glycine + Glyoxylate (R09718, EC 4.1.3.41). Catalysed by 3-hydroxy-D-aspartate aldolase: AQ619_03160.
  Glyoxylate <=> Glycolate. Glycolate + NAD+ <=> Glyoxylate + NADH + H+ (R00717, EC 1.1.1.26). Catalysed by glyoxylate reductase: AQ619_18005.
  2-Oxoglutarate <=> Succinyl-CoA. 2-Oxoglutarate + CoA + NAD+ <=> Succinyl-CoA + CO2 + NADH + H+ (R08549, EC 1.2.1.105). Catalysed by 2-oxoglutarate dehydrogenase E1 component: sucA; dihydrolipoyl dehydrogenase: AQ619_08890, AQ619_15590; 2-oxoglutarate dehydrogenase E2 component (dihydrolipoamide succinyltransferase): AQ619_15615.
  D-Glutamate <=> D-Glutamine. D-Glutamine + H2O <=> D-Glutamate + Ammonia (R01579, EC 3.5.1.2). Catalysed by glutaminase: AQ619_15935; phosphoribosylformylglycinamidine synthase subunit PurQ / glutaminase: AQ619_05350.
  L-Glutamine <=> D-Glutamine (R00579, EC 5.1.1.10). Catalysed by amino-acid racemase: AQ619_15355.
  2-Methylpropanoyl-CoA <=> 2-Methylprop-2-enoyl-CoA. 2-Methylpropanoyl-CoA + Acceptor <=> 2-Methylprop-2-enoyl-CoA + Reduced acceptor (R02661, EC 1.3.8.7). Catalysed by acyl-CoA dehydrogenase: AQ619_01575, AQ619_02640, AQ619_04935, AQ619_05765, AQ619_16165.
  2-Methylprop-2-enoyl-CoA <=> (S)-3-Hydroxyisobutyryl-CoA. 2-Methylprop-2-enoyl-CoA + H2O <=> (S)-3-Hydroxyisobutyryl-CoA (R04224, EC 4.2.1.17). Catalysed by 3-hydroxyacyl-CoA dehydrogenase / enoyl-CoA hydratase / 3-hydroxybutyryl-CoA epimerase: AQ619_16785.
  (S)-3-Hydroxyisobutyrate <=> (S)-Methylmalonate semialdehyde. (S)-3-Hydroxyisobutyrate + NAD+ <=> (S)-Methylmalonate semialdehyde + NADH + H+ (R05066, EC 1.1.1.31). Catalysed by 3-hydroxyisobutyrate dehydrogenase: AQ619_09985, AQ619_10055.
  (S)-Methylmalonate semialdehyde <=> Propanoyl-CoA. (S)-Methylmalonate semialdehyde + CoA + NAD+ <=> Propanoyl-CoA + CO2 + NADH + H+ (R00935, EC 1.2.1.27). Catalysed by malonate-semialdehyde dehydrogenase (acetylating) / methylmalonate-semialdehyde dehydrogenase: AQ619_06080.
  (S)-Methylmalonate semialdehyde <=> Methylmalonate. (S)-Methylmalonate semialdehyde + NAD+ + H2O <=> Methylmalonate + NADH + H+ (R03869, EC 1.2.1.3). Catalysed by aldehyde dehydrogenase (NAD+): AQ619_01955.
  (S)-Methylmalonate semialdehyde <=> L-3-Aminoisobutanoate. L-Alanine + (S)-Methylmalonate semialdehyde <=> Pyruvate + L-3-Aminoisobutanoate (R04187, EC 2.6.1.18). Catalysed by beta-alanine--pyruvate transaminase: AQ619_14555.
  Phenylpyruvate <=> 2-Hydroxyphenylacetate. Phenylpyruvate + Oxygen <=> 2-Hydroxyphenylacetate + CO2 (R01372, EC 1.13.11.27). Catalysed by 4-hydroxyphenylpyruvate dioxygenase: AQ619_04845.
  D-Phenylalanine <=> Phenylpyruvate. D-Phenylalanine + 2-Oxoglutarate <=> Phenylpyruvate + D-Glutamate (R01582, EC 2.6.1.21). Catalysed by D-alanine transaminase: AQ619_08825.
  2-Phenylacetamide <=> Phenylacetic acid. 2-Phenylacetamide + H2O <=> Phenylacetic acid + Ammonia (R02540, EC 3.5.1.4). Catalysed by amidase: AQ619_04630, AQ619_09415, AQ619_12095.
  3-Fumarylpyruvate <=> Fumarate + Pyruvate. 3-Fumarylpyruvate + H2O <=> Fumarate + Pyruvate (R01085, EC 3.7.1.20). Catalysed by fumarylpyruvate hydrolase: AQ619_00370.
  L-Phenylalanine <=> L-Tyrosine. Tetrahydrobiopterin + L-Phenylalanine + Oxygen <=> Dihydrobiopterin + L-Tyrosine + H2O (R01795, EC 1.14.16.1). Catalysed by phenylalanine-4-hydroxylase: AQ619_07915.
  Mandelonitrile <=> Prunasin. Prunasin + H2O <=> Mandelonitrile + D-Glucose (R02558, EC 3.2.1.21). Catalysed by beta-glucosidase: AQ619_03760, AQ619_04910, AQ619_11570, AQ619_12835; beta-glucosidase: AQ619_11990.
  Prunasin <=> Amygdalin. Prunasin + D-Glucose <=> Amygdalin + H2O (R02985, EC 3.2.1.21). Catalysed by beta-glucosidase: AQ619_03760, AQ619_04910, AQ619_11570, AQ619_12835; beta-glucosidase: AQ619_11990.
  Quercetin <=> Isoquercitrin. Isoquercitrin + H2O <=> Quercetin + beta-D-Glucose (R13065, EC 3.2.1.21). Catalysed by beta-glucosidase: AQ619_03760, AQ619_04910, AQ619_11570, AQ619_12835; beta-glucosidase: AQ619_11990.
  Ferulate <=> Feruloyl-CoA. Ferulate + CoA + ATP <=> Feruloyl-CoA + Products of ATP breakdown (R05744, EC 6.2.1.34). Catalysed by trans-feruloyl-CoA synthase: AQ619_01630, AQ619_01970.
  Itaconate <=> Itaconyl-CoA. ATP + Itaconate + CoA <=> ADP + Orthophosphate + Itaconyl-CoA (R02404, EC 6.2.1.5). Catalysed by succinyl-CoA synthetase alpha subunit: AQ619_15625; succinyl-CoA synthetase beta subunit: sucC.
  GTP <=> Guanosine 3'-diphosphate 5'-triphosphate. ATP + GTP <=> AMP + Guanosine 3'-diphosphate 5'-triphosphate (R00429, EC 2.7.6.5). Catalysed by GTP diphosphokinase / guanosine-3',5'-bis(diphosphate) 3'-diphosphatase: AQ619_10180.
  Guanosine 3'-diphosphate 5'-triphosphate <=> Guanosine 3',5'-bis(diphosphate). Guanosine 3'-diphosphate 5'-triphosphate + H2O <=> Guanosine 3',5'-bis(diphosphate) + Orthophosphate (R03409, EC 3.6.1.11, 3.6.1.40). Catalysed by exopolyphosphatase / guanosine-5'-triphosphate,3'-diphosphate pyrophosphatase: AQ619_07925, AQ619_08315.
  Guanosine 3',5'-bis(diphosphate) <=> GDP. Guanosine 3',5'-bis(diphosphate) + H2O <=> GDP + Diphosphate (R00336, EC 3.1.7.2). Catalysed by GTP diphosphokinase / guanosine-3',5'-bis(diphosphate) 3'-diphosphatase: AQ619_10180.
  GDP <=> GTP. GTP + Pyruvate <=> GDP + Phosphoenolpyruvate (R00430, EC 2.7.1.40). Catalysed by pyruvate kinase: AQ619_11565.
  Guanine <=> GMP. GMP + Diphosphate <=> Guanine + 5-Phospho-alpha-D-ribose 1-diphosphate (R01229, EC 2.4.2.8). Catalysed by hypoxanthine phosphoribosyltransferase: AQ619_10775.
  Xanthine <=> Xanthosine 5'-phosphate. Xanthosine 5'-phosphate + Diphosphate <=> Xanthine + 5-Phospho-alpha-D-ribose 1-diphosphate (R02142, EC 2.4.2.8). Catalysed by hypoxanthine phosphoribosyltransferase: AQ619_10775.
  Xanthosine 5'-phosphate <=> Xanthosine. Xanthosine 5'-phosphate + H2O <=> Xanthosine + Orthophosphate (R02719, EC 3.1.3.5). Catalysed by 5'/3'-nucleotidase: AQ619_11295.
  dGTP <=> dGMP. dGTP + H2O <=> dGMP + Diphosphate (R01855, EC 3.6.1.-). Catalysed by XTP/dITP diphosphohydrolase: AQ619_16405.
  dGTP <=> Deoxyguanosine. dGTP + H2O <=> Deoxyguanosine + Triphosphate (R01856, EC 3.1.5.1). Catalysed by dGTPase: AQ619_11345.
  Deoxyguanosine <=> dGMP. dGMP + H2O <=> Deoxyguanosine + Orthophosphate (R01968, EC 3.1.3.5, 3.1.3.89). Catalysed by 5'/3'-nucleotidase: AQ619_11295; 5'-nucleotidase: AQ619_09605.
  Dihydrofolate <=> Folate. Dihydrofolate + NAD+ <=> Folate + NADH + H+ (R02235, EC 1.5.1.3). Catalysed by dihydrofolate reductase: AQ619_11950.
  Folate <=> Tetrahydrofolate. Tetrahydrofolate + 2 NAD+ <=> Folate + 2 NADH + 2 H+ (R00937, EC 1.5.1.3). Catalysed by dihydrofolate reductase: AQ619_11950.
  Tetrahydrofolate <=> 10-Formyltetrahydrofolate. 10-Formyltetrahydrofolate + H2O <=> Formate + Tetrahydrofolate (R00944, EC 3.5.1.10). Catalysed by formyltetrahydrofolate deformylase: purU (AQ619_17320).
  Folinic acid <=> 5,10-Methenyltetrahydrofolate. ATP + Folinic acid + H+ <=> ADP + Orthophosphate + 5,10-Methenyltetrahydrofolate (R02301, EC 6.3.3.2). Catalysed by 5-formyltetrahydrofolate cyclo-ligase: AQ619_15100.
  Tetrahydrofolate <=> 10-Formyltetrahydrofolate. L-Methionyl-tRNA + 10-Formyltetrahydrofolate <=> Tetrahydrofolate + N-Formylmethionyl-tRNA (R03940, EC 2.1.2.9). Catalysed by methionyl-tRNA formyltransferase: AQ619_15945.
  Tetrahydrofolate <=> 5,10-Methenyltetrahydrofolate. 5'-Phosphoribosylglycinamide + 5,10-Methenyltetrahydrofolate + H2O <=> 5'-Phosphoribosyl-N-formylglycinamide + Tetrahydrofolate (R04326, EC 2.1.2.2). Catalysed by phosphoribosylglycinamide formyltransferase 1: AQ619_08290.
  Folate <=> Tetrahydrofolate. Tetrahydrofolate + 2 NADP+ <=> Folate + 2 NADPH + 2 H+ (R00940, EC 1.5.1.3). Catalysed by dihydrofolate reductase: AQ619_11950.
  Dihydrofolate <=> Folate. Dihydrofolate + NADP+ <=> Folate + NADPH + H+ (R02236, EC 1.5.1.3). Catalysed by dihydrofolate reductase: AQ619_11950.
  Thiosulfate <=> Sulfite. Thiosulfate + Cyanide ion <=> Sulfite + Thiocyanate (R01931, EC 2.8.1.1). Catalysed by thiosulfate/3-mercaptopyruvate sulfurtransferase: sseA.
  AMP <=> Adenine. AMP + H2O <=> Adenine + D-Ribose 5-phosphate (R00182, EC 3.2.2.4). Catalysed by AMP nucleosidase: AQ619_01210.
  Adenosine <=> Adenine. Adenosine + Orthophosphate <=> Adenine + alpha-D-Ribose 1-phosphate (R01561, EC 2.4.2.1). Catalysed by purine-nucleoside/S-methyl-5'-thioadenosine phosphorylase / adenosine deaminase: AQ619_01825.
  dATP <=> dADP. dATP + Pyruvate <=> dADP + Phosphoenolpyruvate (R01138, EC 2.7.1.40). Catalysed by pyruvate kinase: AQ619_11565.
  dADP <=> dAMP. ATP + dAMP <=> ADP + dADP (R01547, EC 2.7.4.3). Catalysed by adenylate kinase: AQ619_06325.
  dAMP <=> Deoxyadenosine. dAMP + H2O <=> Deoxyadenosine + Orthophosphate (R02088, EC 3.1.3.5, 3.1.3.89). Catalysed by 5'/3'-nucleotidase: AQ619_11295; 5'-nucleotidase: AQ619_09605.
  Methanesulfonic acid <=> Sulfite. Methanesulfonic acid + Reduced FMN + Oxygen <=> FMN + Sulfite + H2O + Formaldehyde (R10206, EC 1.14.14.34, 1.14.14.5). Catalysed by FMN reductase: AQ619_06910.
  L-Methionine <=> Methanethiol. L-Methionine + H2O <=> Methanethiol + Ammonia + 2-Oxobutanoate (R00654, EC 4.4.1.11). Catalysed by methionine-gamma-lyase: AQ619_14620.
  L-Methionine <=> L-Methionine S-oxide. L-Methionine + Thioredoxin disulfide + H2O <=> L-Methionine S-oxide + Thioredoxin (R02025, EC 1.8.4.14). Catalysed by L-methionine (R)-S-oxide reductase: AQ619_06055.
  Cob(I)yrinate a,c diamide <=> Adenosyl cobyrinate a,c diamide. Cob(I)yrinate a,c diamide + ATP <=> Adenosyl cobyrinate a,c diamide + Triphosphate (R05220, EC 2.5.1.17). Catalysed by cob(I)alamin adenosyltransferase: AQ619_02815.
  Hypoxanthine <=> Adenine. Adenine + H2O <=> Hypoxanthine + Ammonia (R01244, EC 3.5.4.2). Catalysed by adenine deaminase: AQ619_14695.
  IMP <=> Hypoxanthine. IMP + Diphosphate <=> Hypoxanthine + 5-Phospho-alpha-D-ribose 1-diphosphate (R01132, EC 2.4.2.8). Catalysed by hypoxanthine phosphoribosyltransferase: AQ619_10775.
  Dimethylallyl diphosphate <=> tRNA containing 6-isopentenyladenosine. Dimethylallyl diphosphate + tRNA adenine <=> Diphosphate + tRNA containing 6-isopentenyladenosine (R01122, EC 2.5.1.75). Catalysed by tRNA dimethylallyltransferase: AQ619_11805.
  3-Methyl-2-oxobutanoic acid <=> L-Valine. L-Valine + H2O + NAD+ <=> 3-Methyl-2-oxobutanoic acid + Ammonia + NADH + H+ (R01434, EC 1.4.1.9). Catalysed by leucine dehydrogenase: AQ619_11695.
  (S)-3-Methyl-2-oxopentanoic acid <=> L-Isoleucine. L-Isoleucine + NAD+ + H2O <=> (S)-3-Methyl-2-oxopentanoic acid + Ammonia + NADH + H+ (R02196, EC 1.4.1.9). Catalysed by leucine dehydrogenase: AQ619_11695.
  D-Fructose <=> D-Fructose 6-phosphate. ATP + D-Fructose <=> ADP + D-Fructose 6-phosphate (R00760, EC 2.7.1.4). Catalysed by fructokinase: AQ619_03615, AQ619_06790, AQ619_10385.
  D-Fructose 1-phosphate <=> Glycerone phosphate. D-Fructose 1-phosphate <=> Glycerone phosphate + D-Glyceraldehyde (R02568, EC 4.1.2.13). Catalysed by fructose-bisphosphate aldolase, class II: AQ619_15130.
  D-Mannose <=> D-Mannose 6-phosphate. Protein N(pi)-phospho-L-histidine + D-Mannose <=> Protein histidine + D-Mannose 6-phosphate (R02630, EC 2.7.1.191). Catalysed by mannose PTS system EIIA component: AQ619_01055.
  alpha-D-Glucose <=> beta-D-Glucose (R01602, EC 5.1.3.3). Catalysed by aldose 1-epimerase: AQ619_01995.
  beta-D-Glucose <=> beta-D-Glucose 6-phosphate. ATP + beta-D-Glucose <=> ADP + beta-D-Glucose 6-phosphate (R01600, EC 2.7.1.2). Catalysed by glucokinase: AQ619_11580.
  alpha-D-Glucose <=> Dextrin. Dextrin + H2O <=> D-Glucose + Dextrin (R01791, EC 3.2.1.3). Catalysed by glucoamylase: AQ619_06040.
  CTP <=> CMP. CTP + H2O <=> CMP + Diphosphate (R00515, EC 3.6.1.-). Catalysed by nucleoside triphosphate pyrophosphatase: AQ619_05700, AQ619_17775.
